ZS_bin_16_pep (JianfengLiu1/Biohydrogen_GEMs_iMeta): Alternate Carbon and Nitrogen source, Dipeptide Metabolism
Organism: an organism or community that the file does not name
13 reactions and 1 gene.
The model file names no subsystems; reactions are grouped by the subsystem or pathway that their identifiers have in BiGG, VMH, KEGG or MetaCyc, so a group may be only a fragment of its pathway.

1. Aminopeptidase  Ala His (AMPTASEAH)
   L alaninylhistidine + H2O -> L-Alanine + L-Histidine  (cytosol)
   Genes: ZS_bin_16_GM000190

2. Aminopeptidase  Ala Leu (AMPTASEAL)
   L alaninylleucine + H2O -> L-Alanine + L-Leucine  (cytosol)
   Genes: ZS_bin_16_GM000190

3. Hydrolysis of Leucylleucine in the small intestine for cellular uptake (LEULEULAPc), EC 3.4.13
   H2O + Leucylleucine <-> 2 L-Leucine  (cytosol)
   Genes: ZS_bin_16_GM000190
   MetaNetX MNXR101050

4. Aminopeptidase  Ala Thr (AMPTASEAT)
   L alaninylthreonine + H2O -> L-Alanine + L-Threonine  (cytosol)
   Genes: ZS_bin_16_GM000190

5. Aminopeptidase  Ala Trp (AMPTASEATRP)
   L alaninyltryptophan + H2O -> L-Alanine + L-Tryptophan  (cytosol)
   Genes: ZS_bin_16_GM000190

6. Aminopeptidase  Gly Gln (AMPTASEGGLN)
   L glycinylglutamine + H2O -> L-Glutamine + Glycine  (cytosol)
   Genes: ZS_bin_16_GM000190

7. Aminopeptidase  Gly Glu (AMPTASEGGLU)
   L glycinylglutamate + H2O -> L-Glutamate + Glycine  (cytosol)
   Genes: ZS_bin_16_GM000190

8. Aminopeptidase  Gly Met (AMPTASEGM)
   L Glycinylmethionine + H2O -> Glycine + L-Methionine  (cytosol)
   Genes: ZS_bin_16_GM000190

9. Aminopeptidase  Gly Ser (AMPTASEGS)
   L glycinylserine + H2O -> Glycine + L-Serine  (cytosol)
   Genes: ZS_bin_16_GM000190

10. Aminopeptidase  His Gly (AMPTASEHG)
   H2O + L histidinylglycine -> Glycine + L-Histidine  (cytosol)
   Genes: ZS_bin_16_GM000190

11. Aminopeptidase  His His (AMPTASEHH)
   H2O + L histidinylhistidine -> 2 L-Histidine  (cytosol)
   Genes: ZS_bin_16_GM000190

12. Hydrolysis of glycylycine for uptake (GLYGLYCNc)
   Glycylglycine + H2O -> 2 Glycine  (cytosol)
   Genes: ZS_bin_16_GM000190
   MetaNetX MNXR100345

13. Hydrolysis of glycylphenylalanine (GLYPHEHYc), EC 3.4.11.2
   Glycylphenylalanine + H2O -> Glycine + L-Phenylalanine  (cytosol)
   Genes: ZS_bin_16_GM000190
   MetaNetX MNXR143145